One subsystem of GCA_001314995.1 (dienerlab/2026_strain_course), a genome-scale metabolic model of an organism or community that the file does not name: 3 reactions and 2 genes.

1. L-Leucine:2-oxoglutarate aminotransferase, EC 2.6.1.42
   2-Oxoglutarate + L-Leucine <=> L-Glutamate + 4MOP  (cytosol)
   Genes: CP012938_1_1104 or CP012938_1_3938
   KEGG R01090; MetaNetX MNXR96229

2. L-Valine:2-oxoglutarate aminotransferase, EC 2.6.1.42
   2-Oxoglutarate + L-Valine <=> L-Glutamate + 3-Methyl-2-oxobutanoate  (cytosol)
   Genes: CP012938_1_1104 or CP012938_1_3938
   KEGG R01214; MetaNetX MNXR96230

3. L-Isoleucine:2-oxoglutarate aminotransferase, EC 2.6.1.42
   2-Oxoglutarate + L-Isoleucine <=> L-Glutamate + 3MOP  (cytosol)
   Genes: CP012938_1_1104 or CP012938_1_3938
   KEGG R02199; MetaNetX MNXR96228

Genes: CP012938_1_1104, CP012938_1_3938

Subsystem: PWY-8184